# Glycerophospholipid metabolism - Salmonella enterica subsp. enterica serovar Bovismorbificans
KEGG pathway senb00564
Organism: Salmonella enterica subsp. enterica serovar Bovismorbificans (Prokaryotes > Bacteria > Enterobacteria > Salmonella)
Projected from a reference pathway through KEGG orthologs, so not all of it need apply to this organism.
Class: Metabolism > Lipid metabolism

[Phosphatidylethanolamine (PE) biosynthesis, PA => PS => PE (module M00093, complete in this genome)]
1. Phosphatidate => CDP-diacylglycerol. CTP + Phosphatidate <=> Diphosphate + CDP-diacylglycerol (R01799, EC 2.7.7.41). Catalysed by phosphatidate cytidylyltransferase: cdsA1 (BN855_2380).
2. CDP-diacylglycerol => Phosphatidylserine. CDP-diacylglycerol + L-Serine <=> CMP + Phosphatidylserine (R01800, EC 2.7.8.8). Catalysed by CDP-diacylglycerol---serine O-phosphatidyltransferase: BN855_27500.
3. Phosphatidylserine => Phosphatidylethanolamine. Phosphatidylserine <=> Phosphatidylethanolamine + CO2 (R02055, EC 4.1.1.65). Catalysed by phosphatidylserine decarboxylase: psd (BN855_44230).

[Further reactions]
  1,2-Diacyl-sn-glycerol => Phosphatidate. ATP + 1,2-Diacyl-sn-glycerol <=> ADP + Phosphatidate (R02240, EC 2.7.1.107). Catalysed by diacylglycerol kinase (ATP): dgkA (BN855_43050).
  Phosphatidylcholine => 1-Acyl-sn-glycero-3-phosphocholine. Phosphatidylcholine + H2O <=> 1-Acyl-sn-glycero-3-phosphocholine + Fatty acid (R01315, EC 3.1.1.4). Catalysed by phospholipase A1/A2: BN855_40280.
  Phosphatidylcholine => 2-Acyl-sn-glycero-3-phosphocholine. Phosphatidylcholine + H2O <=> 2-Acyl-sn-glycero-3-phosphocholine + Fatty acid (R01316, EC 3.1.1.32). Catalysed by phospholipase A1/A2: BN855_40280.
  sn-Glycero-3-phosphocholine => sn-Glycerol 3-phosphate + Choline. sn-Glycero-3-phosphocholine + H2O <=> Choline + sn-Glycerol 3-phosphate (R01030, EC 3.1.4.46). Catalysed by glycerophosphoryl diester phosphodiesterase: BN855_23630, ugpQ (BN855_36280).
  sn-Glycerol 3-phosphate <=> Glycerone phosphate. sn-Glycerol 3-phosphate + NAD+ <=> Glycerone phosphate + NADH + H+ (R00842, EC 1.1.1.94). Catalysed by glycerol-3-phosphate dehydrogenase (NAD(P)+): BN855_37950.
  1-Acyl-sn-glycerol 3-phosphate => Phosphatidate. Phosphatidate + CoA <=> 1-Acyl-sn-glycerol 3-phosphate + Acyl-CoA (R02241, EC 2.3.1.51). Catalysed by 1-acyl-sn-glycerol-3-phosphate acyltransferase: BN855_32520.
  sn-Glycerol 3-phosphate <=> Glycerone phosphate. sn-Glycerol 3-phosphate + NADP+ <=> Glycerone phosphate + NADPH + H+ (R00844, EC 1.1.1.94). Catalysed by glycerol-3-phosphate dehydrogenase (NAD(P)+): BN855_37950.
  sn-Glycerol 3-phosphate <=> Glycerone phosphate. sn-Glycerol 3-phosphate + FAD <=> Glycerone phosphate + FADH2 (R00848, EC 1.1.5.3). Catalysed by glycerol-3-phosphate dehydrogenase: BN855_23650, BN855_35990; glycerol-3-phosphate dehydrogenase subunit B: glpB (BN855_23660); glycerol-3-phosphate dehydrogenase subunit C: BN855_23670.
  sn-Glycerol 3-phosphate => 1-Acyl-sn-glycerol 3-phosphate. sn-Glycerol 3-phosphate + Acyl-CoA <=> 1-Acyl-sn-glycerol 3-phosphate + CoA (R00851, EC 2.3.1.15). Catalysed by glycerol-3-phosphate O-acyltransferase: BN855_43040.
  sn-Glycerol 3-phosphate => 1-Acyl-sn-glycerol 3-phosphate. Acyl phosphate + sn-Glycerol 3-phosphate <=> 1-Acyl-sn-glycerol 3-phosphate + Orthophosphate (R12241, EC 2.3.1.275). Catalysed by acyl phosphate:glycerol-3-phosphate acyltransferase: BN855_32870.
  Phosphatidylserine => 2-Acyl-sn-glycero-3-phosphoserine. Phosphatidylserine + H2O <=> 2-Acyl-sn-glycero-3-phosphoserine + Fatty acid (R04034, EC 3.1.1.32). Catalysed by phospholipase A1/A2: BN855_40280.
  Ethanolamine <=> Acetaldehyde. Ethanolamine <=> Acetaldehyde + Ammonia (R00749, EC 4.3.1.7). Catalysed by ethanolamine ammonia-lyase large subunit: eutB (BN855_25440); ethanolamine ammonia-lyase small subunit: eutC (BN855_25430); ethanolamine utilization protein EutA: eutA (BN855_25450).
  Phosphatidylethanolamine => 1-Acyl-sn-glycero-3-phosphoethanolamine. Phosphatidylethanolamine + H2O <=> 1-Acyl-sn-glycero-3-phosphoethanolamine + Fatty acid (R02053, EC 3.1.1.4). Catalysed by phospholipase A1/A2: BN855_40280.
  sn-Glycero-3-phosphoethanolamine => Ethanolamine + sn-Glycerol 3-phosphate. sn-Glycero-3-phosphoethanolamine + H2O <=> Ethanolamine + sn-Glycerol 3-phosphate (R01470, EC 3.1.4.46). Catalysed by glycerophosphoryl diester phosphodiesterase: BN855_23630, ugpQ.
  Phosphatidylethanolamine => 2-Acyl-sn-glycero-3-phosphoethanolamine. Phosphatidylethanolamine + H2O <=> 2-Acyl-sn-glycero-3-phosphoethanolamine + Fatty acid (R02054, EC 3.1.1.32). Catalysed by phospholipase A1/A2: BN855_40280.
  2-Acyl-sn-glycero-3-phosphoethanolamine => Phosphatidylethanolamine. Acyl-[acyl-carrier protein] + 2-Acyl-sn-glycero-3-phosphoethanolamine <=> Acyl-carrier protein + Phosphatidylethanolamine (R04864, EC 2.3.1.40). Catalysed by acyl-[acyl-carrier-protein]-phospholipid O-acyltransferase / long-chain-fatty-acid--[acyl-carrier-protein] ligase: aas (BN855_30720).
  CDP-diacylglycerol => Phosphatidate. CDP-diacylglycerol + H2O <=> CMP + Phosphatidate (R01797, EC 3.6.1.26). Catalysed by CDP-diacylglycerol pyrophosphatase: cdh (BN855_41390).
  CDP-diacylglycerol => Phosphatidylglycerophosphate. CDP-diacylglycerol + sn-Glycerol 3-phosphate <=> CMP + Phosphatidylglycerophosphate (R01801, EC 2.7.8.5). Catalysed by CDP-diacylglycerol---glycerol-3-phosphate 3-phosphatidyltransferase: BN855_20300.
  Phosphatidylglycerophosphate => Phosphatidylglycerol. Phosphatidylglycerophosphate + H2O <=> Phosphatidylglycerol + Orthophosphate (R02029, EC 3.1.3.27). Catalysed by phosphatidylglycerophosphatase A: BN855_4170; phosphatidylglycerophosphatase B: BN855_17620; phosphatidylglycerophosphatase C: yfhB (BN855_26590).
  Phosphatidylglycerol => Cardiolipin. 2 Phosphatidylglycerol <=> Cardiolipin + Glycerol (R07390, EC 2.7.8.-). Catalysed by cardiolipin synthase A/B: BN855_17930, BN855_7820.
  Phosphatidylglycerol => Cardiolipin. Phosphatidylglycerol + Phosphatidylethanolamine <=> Cardiolipin + Ethanolamine (R11062, EC 2.7.8.-). Catalysed by cardiolipin synthase C: ymdC (BN855_11060).

[Other genes on the map]
  BN855_40320: lysophospholipase L2 [K01048; EC 3.1.1.5]

[Modules complete in this genome]
  Phosphatidylethanolamine (PE) biosynthesis, PA => PS => PE (M00093)
